Aminosugar metabolism in Bacteroides cellulosilyticus WH2
Subsystem of AGORA2 Bacteroides cellulosilyticus WH2, a genome-scale metabolic model of Bacteroides cellulosilyticus WH2, version 2.01. It holds 18 reactions and 36 genes.

1. N-acetylgalactosamine kinase (6-phosphate), EC 2.7.1.157
   N-acetyl-D-galactosamine + ATP => N-Acetyl-D-galactosamine 6-phosphate + ADP + H+  (cytosol)

2. N-acetylgalactosamine-6-phosphate amidohydrolase, EC 3.5.1.25
   N-Acetyl-D-galactosamine 6-phosphate + H2O => Acetate + D-galactosamine-6-phosphate  (cytosol)

3. Galactosamine-6-phosphate deaminase
   D-galactosamine-6-phosphate + H2O => Ammonium + D-Tagatose 6-phosphate  (cytosol)

4. Hexosaminidase, EC 3.2.1.52
   N,N-diacetylchitobiose + H2O <=> 2 N-acetyl-D-glucosamine  (cytosol)
   Genes: BWH2_RS0124785 or BWH2_RS0124395 or BWH2_RS0125170 or BWH2_RS0101065 or BWH2_RS0111610 or BWH2_RS0124790 or BWH2_RS0114115 or BWH2_RS0121890 or BWH2_RS0106490 or BWH2_RS0124350

5. N-Acetylglucosamine 2-Epimerase, EC 5.1.3.8
   N-acetyl-D-glucosamine <=> N-acetyl-D-mannosamine  (cytosol)
   Genes: BWH2_RS0124700 or BWH2_RS0124430

6. N-acetylneuraminate synthase, EC 2.5.1.56, 4.1.3.19
   N-acetyl-D-mannosamine + H2O + Phosphoenolpyruvate => N-acetylneuraminate + phosphate  (cytosol)
   Genes: BWH2_RS0104685

7. UDP-N-acetyl-D-glucosamine 2-epimerase (Hydrolysis), EC 3.2.1.183, 5.1.3.14, 5.1.3.7
   H2O + UDP-N-acetyl-alpha-D-glucosamine(2-) <=> N-acetyl-D-mannosamine + H+ + UDP  (cytosol)
   Genes: BWH2_RS0125315 or BWH2_RS0124205 or BWH2_RS0123880 or BWH2_RS0107895

8. N-Acetylglucosamine Kinase, EC 2.7.1.59
   N-acetyl-D-glucosamine + ATP => N-acetyl-D-glucosamine 6-phosphate(2-) + ADP + H+  (cytosol)

9. N-Acetylglucosamine-6-Phosphate Deacetylase, EC 3.5.1.25
   N-acetyl-D-glucosamine 6-phosphate(2-) + H2O => Acetate + D-Glucosamine 6-phosphate  (cytosol)
   Genes: BWH2_RS0106505

10. Glucosamine-6-Phosphate Deaminase, EC 3.5.99.6
   D-Glucosamine 6-phosphate + H2O => D-Fructose 6-phosphate + Ammonium  (cytosol)
   Genes: (BWH2_RS0106500 or BWH2_RS0119855 or BWH2_RS0117740 or BWH2_RS0109620) or BWH2_RS0124370

11. Glutamine-Fructose-6-Phosphate Transaminase, EC 2.6.1.16
   D-Fructose 6-phosphate + L-glutamine => D-Glucosamine 6-phosphate + L-glutamate  (cytosol)
   Genes: BWH2_RS0117290

12. Hexokinase (D-Glucosamine:ATP), EC 2.7.1.1, 2.7.1.8
   ATP + D-Glucosamine => ADP + D-Glucosamine 6-phosphate + H+  (cytosol)

13. UDP-N-acetylglucosamine 2-epimerase, EC 5.1.3.14
   UDP-N-acetyl-alpha-D-glucosamine(2-) <=> UDP-N-acetyl-D-mannosamine  (cytosol)
   Genes: BWH2_RS0107895 or BWH2_RS0123880 or BWH2_RS0125315 or BWH2_RS0124205

14. beta-1,4-N-acetylmannosaminyltransferase, EC 2.4.1.187
   UDP-N-acetyl-D-mannosamine + Undecaprenyl diphospho N-acetyl-glucosamine <=> N-Acetyl-beta-D-mannosaminyl-1,4-N-acetyl-D- glucosaminyldiphosphoundecaprenol + H+ + UDP  (cytosol)
   Genes: BWH2_RS0124195

15. UDP-N-Acetylglucosamine 4-Epimerase, EC 5.1.3.7
   UDP-N-acetyl-alpha-D-glucosamine(2-) <=> UDP-N-acetyl-D-galactosamine(2-)  (cytosol)
   Genes: BWH2_RS0120025 or BWH2_RS0123535 or BWH2_RS0115940 or BWH2_RS0108845 or BWH2_RS0124190 or BWH2_RS0125305

16. UDP-N-acetylglucosamine acyltransferase, EC 2.3.1.129
   (R)-3-Hydroxytetradecanoyl-[acyl-carrier protein] + UDP-N-acetyl-alpha-D-glucosamine(2-) <=> acyl carrier protein + UDP-3-O-(3-hydroxytetradecanoyl)-N-acetylglucosamine  (cytosol)
   Genes: BWH2_RS0109435 or BWH2_RS0101875

17. UDP-N-acetylglucosamine 1-carboxyvinyltransferase (EC 2.5.1.7)
   Phosphoenolpyruvate + UDP-N-acetyl-alpha-D-glucosamine(2-) <=> phosphate + UDP-N-acetyl-3-O-(1-carboxyvinyl)-D-glucosamine  (cytosol)
   Genes: BWH2_RS0117960

18. UDPgalactopyranose mutase, EC 5.4.99.9
   UDP-D-galactose(2-) => UDP-D-galacto-1,4-furanose  (cytosol)
   Genes: BWH2_RS0107385 or BWH2_RS0110800

Genes: BWH2_RS0124700, BWH2_RS0124430, BWH2_RS0104685, BWH2_RS0106505, BWH2_RS0124785, BWH2_RS0124395, BWH2_RS0125170, BWH2_RS0101065, BWH2_RS0111610, BWH2_RS0124790, BWH2_RS0114115, BWH2_RS0121890, BWH2_RS0106490, BWH2_RS0124350, BWH2_RS0106500, BWH2_RS0119855, BWH2_RS0117740, BWH2_RS0109620, BWH2_RS0124370, BWH2_RS0117290, BWH2_RS0124195, BWH2_RS0107895, BWH2_RS0123880, BWH2_RS0125315, BWH2_RS0124205, BWH2_RS0120025, BWH2_RS0123535, BWH2_RS0115940, BWH2_RS0108845, BWH2_RS0124190, BWH2_RS0125305, BWH2_RS0109435, BWH2_RS0101875, BWH2_RS0117960, BWH2_RS0107385, BWH2_RS0110800